Gut microbiome atlas model msp_1634: Glycolysis / Gluconeogenesis
Organism: Slackia piriformis (metagenomic species pangenome msp_1634)
13 reactions.
The model file names no subsystems; reactions are grouped by the subsystem or pathway that their identifiers have in BiGG, VMH, KEGG or MetaCyc, so a group may be only a fragment of its pathway.

- Pyruvate + TPP + H+ => CO2 + 2-Hydroxyethyl-ThPP in the cytosol. pyruvate:thiamin diphosphate acetaldehydetransferase (EC 1.2.4.1, 2.2.1.6, 4.1.1.1), no gene assigned.
- 2-Phospho-D-glycerate <=> H2O + Phosphoenolpyruvate in the cytosol. 2-Phospho-D-glycerate hydro-lyase (EC 4.2.1.11), no gene assigned.
- NADH + Pyruvate + H+ => NAD + L-Lactate in the cytosol. (S)-Lactate:NAD+ oxidoreductase (EC 1.1.1.27), no gene assigned.
- H2O + NAD + Acetaldehyde => NADH + Acetate + 2 H+ in the cytosol. Acetaldehyde:NAD+ oxidoreductase (EC 1.2.1.3, 1.2.1.5), no gene assigned.
- ATP + CoA + Acetate + H+ => PPi + AMP + Acetyl-CoA in the cytosol. Acetate:CoA ligase (AMP-forming) (EC 6.2.1.1), no gene assigned.
- H2O + NADP + Acetaldehyde => NADPH + Acetate + 2 H+ in the cytosol. Acetaldehyde:NADP+ oxidoreductase (EC 1.2.1.3, 1.2.1.5, 1.2.1.4), no gene assigned.
- Glucose-1-phosphate <=> D-glucose-6-phosphate in the cytosol. alpha-D-Glucose 1-phosphate 1,6-phosphomutase (EC 5.4.2.2, 5.4.2.5), no gene assigned.
- D-glucose-6-phosphate <=> beta-D-Glucose 6-phosphate in the cytosol. alpha-D-Glucose 6-phosphate ketol-isomerase (EC 5.1.3.15, 5.3.1.9), no gene assigned.
- beta-D-Glucose 6-phosphate <=> D-fructose-6-phosphate in the cytosol. beta-D-Glucose 6-phosphate ketol-isomerase (EC 5.3.1.9), no gene assigned.
- Glyceraldehyde3-phosphate <=> Glycerone-phosphate in the cytosol. D-Glyceraldehyde-3-phosphate ketol-isomerase (EC 5.3.1.1), no gene assigned.
- NAD + Phosphate + Glyceraldehyde3-phosphate <=> NADH + 1,3-Bisphospho-D-glycerate in the cytosol. D-Glyceraldehyde-3-phosphate:NAD+ oxidoreductase(phosphorylating) (EC 1.2.1.12, 1.2.1.13, 1.2.1.59), no gene assigned.
- 2-Phospho-D-glycerate <=> 3-Phosphoglycerate in the cytosol. 2-Phospho-D-glycerate 2,3-phosphomutase (EC 5.4.2.1, 5.4.2.4), no gene assigned.
- CoA + Pyruvate + 2 Oxidizedferredoxin => CO2 + Acetyl-CoA + 2 H+ + 2 Reducedferredoxin in the cytosol. pyruvate:ferredoxin 2-oxidoreductase (CoA-acetylating) (EC 1.2.7.1), no gene assigned.